Lipoic acid metabolism - Amycolatopsis mediterranei U32
KEGG pathway amd00785
Organism: Amycolatopsis mediterranei U32 (Prokaryotes > Bacteria > Actinomycetota > Amycolatopsis)
Projected from a reference pathway through KEGG orthologs, so not all of it need apply to this organism.
Class: Metabolism > Metabolism of cofactors and vitamins

[Pyruvate oxidation, pyruvate => acetyl-CoA (module M00307, complete in this genome)]
1) Pyruvate + Thiamin diphosphate => 2-(alpha-Hydroxyethyl)thiamine diphosphate. Pyruvate + Thiamin diphosphate <=> 2-(alpha-Hydroxyethyl)thiamine diphosphate + CO2 (R00014, EC 1.2.4.1). Catalysed by pyruvate dehydrogenase E1 component: aceE (AMED_2113), aceE (AMED_1985).
2) 2-(alpha-Hydroxyethyl)thiamine diphosphate + Enzyme N6-(lipoyl)lysine <=> [Dihydrolipoyllysine-residue acetyltransferase] S-acetyldihydrolipoyllysine + Thiamin diphosphate (R03270, EC 1.2.4.1). Catalysed by pyruvate dehydrogenase E1 component: aceE.
3) [Dihydrolipoyllysine-residue acetyltransferase] S-acetyldihydrolipoyllysine => Acetyl-CoA + Enzyme N6-(dihydrolipoyl)lysine. Acetyl-CoA + Enzyme N6-(dihydrolipoyl)lysine <=> CoA + [Dihydrolipoyllysine-residue acetyltransferase] S-acetyldihydrolipoyllysine (R02569, EC 2.3.1.12). Catalysed by pyruvate dehydrogenase E2 component (dihydrolipoyllysine-residue acetyltransferase): sucB (AMED_2168).
- Alternative to steps 1-3: Pyruvate => Acetyl-CoA. Pyruvate + CoA + NAD+ <=> Acetyl-CoA + CO2 + NADH + H+ (R00209, EC 1.2.1.104). Catalysed by pyruvate dehydrogenase E1 component: aceE; dihydrolipoyl dehydrogenase: pdhD (AMED_6934), pdhD (AMED_2169); pyruvate dehydrogenase E2 component (dihydrolipoyllysine-residue acetyltransferase): sucB.
4) Enzyme N6-(dihydrolipoyl)lysine <=> Enzyme N6-(lipoyl)lysine. Enzyme N6-(dihydrolipoyl)lysine + NAD+ <=> Enzyme N6-(lipoyl)lysine + NADH + H+ (R07618, EC 1.8.1.4). Catalysed by dihydrolipoyl dehydrogenase: pdhD.

[Lipoic acid biosynthesis, plants and bacteria, octanoyl-ACP => dihydrolipoyl-E2/H (module M00881, complete in this genome)]
1) Octanoyl-[acp] => [Lipoyl-carrier protein E2]-N6-octanoyl-L-lysine. Octanoyl-[acp] + Lipoyl-carrier protein E2 <=> [Lipoyl-carrier protein E2]-N6-octanoyl-L-lysine + Acyl-carrier protein (R12427, EC 2.3.1.181). Catalysed by lipoyl(octanoyl) transferase: lipB (AMED_2164).
2) [Lipoyl-carrier protein E2]-N6-octanoyl-L-lysine => Enzyme N6-(dihydrolipoyl)lysine. [Lipoyl-carrier protein E2]-N6-octanoyl-L-lysine + [Fe-S] cluster scaffold protein carrying a [4Fe-4S]2+ cluster + 2 S-Adenosyl-L-methionine + 2 Reduced [2Fe-2S] ferredoxin + 8 H+ <=> Enzyme N6-(dihydrolipoyl)lysine + [Fe-S] cluster scaffold protein + 2 Hydrogen sulfide + 4 Fe2+ + 2 L-Methionine + 2 5'-Deoxyadenosine + 2 Oxidized [2Fe-2S] ferredoxin (R12423, EC 2.8.1.8). Catalysed by lipoyl synthase: lipA (AMED_1817), lipA (AMED_2159).
3) From the substrate of step 1: Octanoyl-[acp] => [Glycine cleavage system H]-N6-octanoyl-L-lysine. Octanoyl-[acp] + Glycine cleavage system H <=> [Glycine cleavage system H]-N6-octanoyl-L-lysine + Acyl-carrier protein (R12428, EC 2.3.1.181). Catalysed by lipoyl(octanoyl) transferase: lipB.
4) [Glycine cleavage system H]-N6-octanoyl-L-lysine => Dihydrolipoylprotein. [Glycine cleavage system H]-N6-octanoyl-L-lysine + [Fe-S] cluster scaffold protein carrying a [4Fe-4S]2+ cluster + 2 S-Adenosyl-L-methionine + 2 Reduced [2Fe-2S] ferredoxin + 8 H+ <=> Dihydrolipoylprotein + [Fe-S] cluster scaffold protein + 2 Hydrogen sulfide + 4 Fe2+ + 2 L-Methionine + 2 5'-Deoxyadenosine + 2 Oxidized [2Fe-2S] ferredoxin (R12424, EC 2.8.1.8). Catalysed by lipoyl synthase: lipA.

[Glycine cleavage system (module M00621, complete in this genome)]
1) Glycine + Lipoylprotein <=> [Protein]-S8-aminomethyldihydrolipoyllysine + CO2 (R03425, EC 1.4.4.2). Catalysed by glycine cleavage system P protein (glycine dehydrogenase): gcvP (AMED_4983), gcvP (AMED_1813).
2) [Protein]-S8-aminomethyldihydrolipoyllysine + Tetrahydrofolate <=> Dihydrolipoylprotein + 5,10-Methylenetetrahydrofolate + Ammonia (R04125, EC 2.1.2.10). Catalysed by glycine cleavage system T protein (aminomethyltransferase): gcvT (AMED_1814).
3) Dihydrolipoylprotein <=> Lipoylprotein. Dihydrolipoylprotein + NAD+ <=> Lipoylprotein + NADH + H+ (R03815, EC 1.8.1.4). Catalysed by dihydrolipoyl dehydrogenase: pdhD.
4) From the substrate of step 2: Glycine + Tetrahydrofolate => Ammonia + 5,10-Methylenetetrahydrofolate. Glycine + Tetrahydrofolate + NAD+ <=> 5,10-Methylenetetrahydrofolate + Ammonia + CO2 + NADH + H+ (R01221, EC 1.4.1.27). Catalysed by glycine cleavage system P protein (glycine dehydrogenase): gcvP; dihydrolipoyl dehydrogenase: pdhD; glycine cleavage system T protein (aminomethyltransferase): gcvT; glycine cleavage system H protein: gcvH (AMED_4991), gcvH (AMED_1815).

[Further reactions]
- Links Enzyme N6-(dihydrolipoyl)lysine + 2-Methylpropanoyl-CoA and [Dihydrolipoyllysine-residue (2-methylpropanoyl)transferase] S-(2-methylpropanoyl)dihydrolipoyllysine. 2-Methylpropanoyl-CoA + Enzyme N6-(dihydrolipoyl)lysine <=> CoA + [Dihydrolipoyllysine-residue (2-methylpropanoyl)transferase] S-(2-methylpropanoyl)dihydrolipoyllysine (R02662, EC 2.3.1.168). Catalysed by 2-oxoisovalerate dehydrogenase E2 component (dihydrolipoyl transacylase): pdhC (AMED_7569), pdhC (AMED_9218).
- Links Enzyme N6-(dihydrolipoyl)lysine + (S)-2-Methylbutanoyl-CoA and [Dihydrolipoyllysine-residue (2-methylpropanoyl)transferase] S-(2-methylbutanoyl)dihydrolipoyllysine. (S)-2-Methylbutanoyl-CoA + Enzyme N6-(dihydrolipoyl)lysine <=> CoA + [Dihydrolipoyllysine-residue (2-methylpropanoyl)transferase] S-(2-methylbutanoyl)dihydrolipoyllysine (R03174, EC 2.3.1.168). Catalysed by 2-oxoisovalerate dehydrogenase E2 component (dihydrolipoyl transacylase): pdhC.
- Links Enzyme N6-(dihydrolipoyl)lysine + 3-Methylbutanoyl-CoA and [Dihydrolipoyllysine-residue (2-methylpropanoyl)transferase] S-(3-methylbutanoyl)dihydrolipoyllysine. 3-Methylbutanoyl-CoA + Enzyme N6-(dihydrolipoyl)lysine <=> CoA + [Dihydrolipoyllysine-residue (2-methylpropanoyl)transferase] S-(3-methylbutanoyl)dihydrolipoyllysine (R04097, EC 2.3.1.168). Catalysed by 2-oxoisovalerate dehydrogenase E2 component (dihydrolipoyl transacylase): pdhC.
- 2-Oxoglutarate + Thiamin diphosphate => 3-Carboxy-1-hydroxypropyl-ThPP. 2-Oxoglutarate + Thiamin diphosphate <=> 3-Carboxy-1-hydroxypropyl-ThPP + CO2 (R00621, EC 1.2.4.2). Catalysed by multifunctional 2-oxoglutarate metabolism enzyme: kgd (AMED_7949).
- 3-Carboxy-1-hydroxypropyl-ThPP + Enzyme N6-(lipoyl)lysine <=> [Dihydrolipoyllysine-residue succinyltransferase] S-succinyldihydrolipoyllysine + Thiamin diphosphate (R03316, EC 1.2.4.2). Catalysed by multifunctional 2-oxoglutarate metabolism enzyme: kgd.
- Links Thiamin diphosphate + 3-Methyl-2-oxobutanoic acid and 2-Methyl-1-hydroxypropyl-ThPP. 3-Methyl-2-oxobutanoic acid + Thiamin diphosphate <=> 2-Methyl-1-hydroxypropyl-ThPP + CO2 (R07599, EC 1.2.4.4). Catalysed by 2-oxoisovalerate dehydrogenase E1 component subunit alpha: pdhA (AMED_7571), pdhA (AMED_9216); 2-oxoisovalerate dehydrogenase E1 component subunit beta: pdhB (AMED_7570), pdhB (AMED_9217); 2-oxoisovalerate dehydrogenase E1 component: bkdA (AMED_7122).
- Links 2-Methyl-1-hydroxypropyl-ThPP + Enzyme N6-(lipoyl)lysine and Thiamin diphosphate + [Dihydrolipoyllysine-residue (2-methylpropanoyl)transferase] S-(2-methylpropanoyl)dihydrolipoyllysine. 2-Methyl-1-hydroxypropyl-ThPP + Enzyme N6-(lipoyl)lysine <=> [Dihydrolipoyllysine-residue (2-methylpropanoyl)transferase] S-(2-methylpropanoyl)dihydrolipoyllysine + Thiamin diphosphate (R07600, EC 1.2.4.4). Catalysed by 2-oxoisovalerate dehydrogenase E1 component subunit alpha: pdhA; 2-oxoisovalerate dehydrogenase E1 component subunit beta: pdhB; 2-oxoisovalerate dehydrogenase E1 component: bkdA.
- Links Thiamin diphosphate + 4-Methyl-2-oxopentanoate and 3-Methyl-1-hydroxybutyl-ThPP. 4-Methyl-2-oxopentanoate + Thiamin diphosphate <=> 3-Methyl-1-hydroxybutyl-ThPP + CO2 (R07601, EC 1.2.4.4). Catalysed by 2-oxoisovalerate dehydrogenase E1 component subunit alpha: pdhA; 2-oxoisovalerate dehydrogenase E1 component subunit beta: pdhB; 2-oxoisovalerate dehydrogenase E1 component: bkdA.
- Links 3-Methyl-1-hydroxybutyl-ThPP + Enzyme N6-(lipoyl)lysine and Thiamin diphosphate + [Dihydrolipoyllysine-residue (2-methylpropanoyl)transferase] S-(3-methylbutanoyl)dihydrolipoyllysine. 3-Methyl-1-hydroxybutyl-ThPP + Enzyme N6-(lipoyl)lysine <=> [Dihydrolipoyllysine-residue (2-methylpropanoyl)transferase] S-(3-methylbutanoyl)dihydrolipoyllysine + Thiamin diphosphate (R07602, EC 1.2.4.4). Catalysed by 2-oxoisovalerate dehydrogenase E1 component subunit alpha: pdhA; 2-oxoisovalerate dehydrogenase E1 component subunit beta: pdhB; 2-oxoisovalerate dehydrogenase E1 component: bkdA.
- Links Thiamin diphosphate + (S)-3-Methyl-2-oxopentanoic acid and 2-Methyl-1-hydroxybutyl-ThPP. (S)-3-Methyl-2-oxopentanoic acid + Thiamin diphosphate <=> 2-Methyl-1-hydroxybutyl-ThPP + CO2 (R07603, EC 1.2.4.4). Catalysed by 2-oxoisovalerate dehydrogenase E1 component subunit alpha: pdhA; 2-oxoisovalerate dehydrogenase E1 component subunit beta: pdhB; 2-oxoisovalerate dehydrogenase E1 component: bkdA.
- Links 2-Methyl-1-hydroxybutyl-ThPP + Enzyme N6-(lipoyl)lysine and Thiamin diphosphate + [Dihydrolipoyllysine-residue (2-methylpropanoyl)transferase] S-(2-methylbutanoyl)dihydrolipoyllysine. 2-Methyl-1-hydroxybutyl-ThPP + Enzyme N6-(lipoyl)lysine <=> [Dihydrolipoyllysine-residue (2-methylpropanoyl)transferase] S-(2-methylbutanoyl)dihydrolipoyllysine + Thiamin diphosphate (R07604, EC 1.2.4.4). Catalysed by 2-oxoisovalerate dehydrogenase E1 component subunit alpha: pdhA; 2-oxoisovalerate dehydrogenase E1 component subunit beta: pdhB; 2-oxoisovalerate dehydrogenase E1 component: bkdA.
- [Dihydrolipoyllysine-residue succinyltransferase] S-succinyldihydrolipoyllysine => Succinyl-CoA + Enzyme N6-(dihydrolipoyl)lysine. Succinyl-CoA + Enzyme N6-(dihydrolipoyl)lysine <=> CoA + [Dihydrolipoyllysine-residue succinyltransferase] S-succinyldihydrolipoyllysine (R02570, EC 2.3.1.61). Catalysed by multifunctional 2-oxoglutarate metabolism enzyme: kgd.
- (R)-Lipoate => Lipoyl-AMP. ATP + (R)-Lipoate <=> Diphosphate + Lipoyl-AMP (R07770, EC 6.3.1.20). Catalysed by lipoate---protein ligase: lplA (AMED_2093).
- Octanoic acid => [Lipoyl-carrier protein E2]-N6-octanoyl-L-lysine. ATP + Octanoic acid + Lipoyl-carrier protein E2 <=> [Lipoyl-carrier protein E2]-N6-octanoyl-L-lysine + AMP + Diphosphate (R12429, EC 6.3.1.20). Catalysed by lipoate---protein ligase: lplA.
- (R)-Lipoate => Lipoylprotein. ATP + (R)-Lipoate + Glycine cleavage system H <=> Lipoylprotein + AMP + Diphosphate (R12433, EC 6.3.1.20). Catalysed by lipoate---protein ligase: lplA.
- Dihydrolipoate => Dihydrolipoyl-AMP. ATP + Dihydrolipoate <=> Dihydrolipoyl-AMP + Diphosphate (R12434). Catalysed by lipoate---protein ligase: lplA.
- (R)-Lipoate => Enzyme N6-(lipoyl)lysine. ATP + (R)-Lipoate + Lipoyl-carrier protein E2 <=> Enzyme N6-(lipoyl)lysine + AMP + Diphosphate (R12449, EC 6.3.1.20). Catalysed by lipoate---protein ligase: lplA.

[Modules complete in this genome]
- Glycine cleavage system (M00621)
- Pyruvate oxidation, pyruvate => acetyl-CoA (M00307)
- Lipoic acid biosynthesis, plants and bacteria, octanoyl-ACP => dihydrolipoyl-E2/H (M00881)
